A KEGG organism pathway
Organism: Corynebacterium casei (Prokaryotes > Bacteria > Actinomycetota > Corynebacterium)
Derived from the reference map by orthology, which does not show that the pathway is active here.

Reaction sequence 1:
(1) Acetyl-[acyl-carrier protein] + Malonyl-[acyl-carrier protein] => Acetoacetyl-[acp]. Acetyl-[acyl-carrier protein] + Malonyl-[acyl-carrier protein] <=> Acetoacetyl-[acp] + CO2 + Acyl-carrier protein (R04355, EC 2.3.1.-). Catalysed by fatty acid synthase, bacteria type: CCASEI_02190, CCASEI_11355.
(2) Acetoacetyl-[acp] => (3R)-3-Hydroxybutanoyl-[acyl-carrier protein]. (3R)-3-Hydroxybutanoyl-[acyl-carrier protein] + NADP+ <=> Acetoacetyl-[acp] + NADPH + H+ (R04533, EC 1.1.1.100, 2.3.1.-). Catalysed by 3-oxoacyl-[acyl-carrier protein] reductase: CCASEI_09950; fatty acid synthase, bacteria type: CCASEI_02190, CCASEI_11355.
(3) (3R)-3-Hydroxybutanoyl-[acyl-carrier protein] => But-2-enoyl-[acyl-carrier protein]. (3R)-3-Hydroxybutanoyl-[acyl-carrier protein] <=> But-2-enoyl-[acyl-carrier protein] + H2O (R04428, EC 2.3.1.-). Catalysed by fatty acid synthase, bacteria type: CCASEI_02190, CCASEI_11355.
(4) But-2-enoyl-[acyl-carrier protein] => Butyryl-[acp]. Butyryl-[acp] + NAD+ <=> But-2-enoyl-[acyl-carrier protein] + NADH + H+ (R04429, EC 2.3.1.-). Catalysed by fatty acid synthase, bacteria type: CCASEI_02190, CCASEI_11355.
(5) Butyryl-[acp] + Malonyl-[acyl-carrier protein] => 3-Oxohexanoyl-[acp]. Butyryl-[acp] + Malonyl-[acyl-carrier protein] <=> 3-Oxohexanoyl-[acp] + CO2 + Acyl-carrier protein (R04952, EC 2.3.1.-). Catalysed by fatty acid synthase, bacteria type: CCASEI_02190, CCASEI_11355.
(6) 3-Oxohexanoyl-[acp] => (3R)-3-Hydroxyhexanoyl-[acyl-carrier protein]. (3R)-3-Hydroxyhexanoyl-[acyl-carrier protein] + NADP+ <=> 3-Oxohexanoyl-[acp] + NADPH + H+ (R04953, EC 1.1.1.100, 2.3.1.-). Catalysed by 3-oxoacyl-[acyl-carrier protein] reductase: CCASEI_09950; fatty acid synthase, bacteria type: CCASEI_02190, CCASEI_11355.
(7) (3R)-3-Hydroxyhexanoyl-[acyl-carrier protein] => trans-Hex-2-enoyl-[acp]. (3R)-3-Hydroxyhexanoyl-[acyl-carrier protein] <=> trans-Hex-2-enoyl-[acp] + H2O (R04954, EC 2.3.1.-). Catalysed by fatty acid synthase, bacteria type: CCASEI_02190, CCASEI_11355.
(8) trans-Hex-2-enoyl-[acp] => Hexanoyl-[acp]. Hexanoyl-[acp] + NAD+ <=> trans-Hex-2-enoyl-[acp] + NADH + H+ (R04955, EC 2.3.1.-). Catalysed by fatty acid synthase, bacteria type: CCASEI_02190, CCASEI_11355.
(9) Hexanoyl-[acp] + Malonyl-[acyl-carrier protein] => 3-Oxooctanoyl-[acp]. Hexanoyl-[acp] + Malonyl-[acyl-carrier protein] <=> 3-Oxooctanoyl-[acp] + CO2 + Acyl-carrier protein (R04957, EC 2.3.1.-). Catalysed by fatty acid synthase, bacteria type: CCASEI_02190, CCASEI_11355.
(10) 3-Oxooctanoyl-[acp] => (3R)-3-Hydroxyoctanoyl-[acyl-carrier protein]. (3R)-3-Hydroxyoctanoyl-[acyl-carrier protein] + NADP+ <=> 3-Oxooctanoyl-[acp] + NADPH + H+ (R04536, EC 1.1.1.100, 2.3.1.-). Catalysed by 3-oxoacyl-[acyl-carrier protein] reductase: CCASEI_09950; fatty acid synthase, bacteria type: CCASEI_02190, CCASEI_11355.
(11) (3R)-3-Hydroxyoctanoyl-[acyl-carrier protein] => trans-Oct-2-enoyl-[acp]. (3R)-3-Hydroxyoctanoyl-[acyl-carrier protein] <=> trans-Oct-2-enoyl-[acp] + H2O (R04537, EC 2.3.1.-). Catalysed by fatty acid synthase, bacteria type: CCASEI_02190, CCASEI_11355.
(12) trans-Oct-2-enoyl-[acp] => Octanoyl-[acp]. Octanoyl-[acp] + NAD+ <=> trans-Oct-2-enoyl-[acp] + NADH + H+ (R04958, EC 2.3.1.-). Catalysed by fatty acid synthase, bacteria type: CCASEI_02190, CCASEI_11355.
(13) Octanoyl-[acp] + Malonyl-[acyl-carrier protein] => 3-Oxodecanoyl-[acp]. Octanoyl-[acp] + Malonyl-[acyl-carrier protein] <=> 3-Oxodecanoyl-[acp] + CO2 + Acyl-carrier protein (R04960, EC 2.3.1.-). Catalysed by fatty acid synthase, bacteria type: CCASEI_02190, CCASEI_11355.
(14) 3-Oxodecanoyl-[acp] => (3R)-3-Hydroxydecanoyl-[acyl-carrier protein]. (3R)-3-Hydroxydecanoyl-[acyl-carrier protein] + NADP+ <=> 3-Oxodecanoyl-[acp] + NADPH (R04534, EC 1.1.1.100, 2.3.1.-). Catalysed by 3-oxoacyl-[acyl-carrier protein] reductase: CCASEI_09950; fatty acid synthase, bacteria type: CCASEI_02190, CCASEI_11355.
(15) (3R)-3-Hydroxydecanoyl-[acyl-carrier protein] => trans-Dec-2-enoyl-[acp]. (3R)-3-Hydroxydecanoyl-[acyl-carrier protein] <=> trans-Dec-2-enoyl-[acp] + H2O (R04535, EC 2.3.1.-). Catalysed by fatty acid synthase, bacteria type: CCASEI_02190, CCASEI_11355.
(16) trans-Dec-2-enoyl-[acp] => Decanoyl-[acp]. Decanoyl-[acp] + NAD+ <=> trans-Dec-2-enoyl-[acp] + NADH + H+ (R04961, EC 2.3.1.-). Catalysed by fatty acid synthase, bacteria type: CCASEI_02190, CCASEI_11355.
(17) Decanoyl-[acp] + Malonyl-[acyl-carrier protein] => 3-Oxododecanoyl-[acp]. Decanoyl-[acp] + Malonyl-[acyl-carrier protein] <=> 3-Oxododecanoyl-[acp] + CO2 + Acyl-carrier protein (R04963, EC 2.3.1.-). Catalysed by fatty acid synthase, bacteria type: CCASEI_02190, CCASEI_11355.
(18) 3-Oxododecanoyl-[acp] => (3R)-3-Hydroxydodecanoyl-[acyl-carrier protein]. (3R)-3-Hydroxydodecanoyl-[acyl-carrier protein] + NADP+ <=> 3-Oxododecanoyl-[acp] + NADPH + H+ (R04964, EC 1.1.1.100, 2.3.1.-). Catalysed by 3-oxoacyl-[acyl-carrier protein] reductase: CCASEI_09950; fatty acid synthase, bacteria type: CCASEI_02190, CCASEI_11355.
(19) (3R)-3-Hydroxydodecanoyl-[acyl-carrier protein] => trans-Dodec-2-enoyl-[acp]. (3R)-3-Hydroxydodecanoyl-[acyl-carrier protein] <=> trans-Dodec-2-enoyl-[acp] + H2O (R04965, EC 2.3.1.-). Catalysed by fatty acid synthase, bacteria type: CCASEI_02190, CCASEI_11355.
(20) trans-Dodec-2-enoyl-[acp] => Dodecanoyl-[acyl-carrier protein]. Dodecanoyl-[acyl-carrier protein] + NAD+ <=> trans-Dodec-2-enoyl-[acp] + NADH + H+ (R04724, EC 2.3.1.-). Catalysed by fatty acid synthase, bacteria type: CCASEI_02190, CCASEI_11355.
(21) Dodecanoyl-[acyl-carrier protein] + Malonyl-[acyl-carrier protein] => 3-Oxotetradecanoyl-[acp]. Dodecanoyl-[acyl-carrier protein] + Malonyl-[acyl-carrier protein] <=> 3-Oxotetradecanoyl-[acp] + CO2 + Acyl-carrier protein (R04726, EC 2.3.1.-). Catalysed by fatty acid synthase, bacteria type: CCASEI_02190, CCASEI_11355.
(22) 3-Oxotetradecanoyl-[acp] => (3R)-3-Hydroxytetradecanoyl-[acyl-carrier protein]. (3R)-3-Hydroxytetradecanoyl-[acyl-carrier protein] + NADP+ <=> 3-Oxotetradecanoyl-[acp] + NADPH + H+ (R04566, EC 1.1.1.100, 2.3.1.-). Catalysed by 3-oxoacyl-[acyl-carrier protein] reductase: CCASEI_09950; fatty acid synthase, bacteria type: CCASEI_02190, CCASEI_11355.
(23) (3R)-3-Hydroxytetradecanoyl-[acyl-carrier protein] => trans-Tetradec-2-enoyl-[acp]. (3R)-3-Hydroxytetradecanoyl-[acyl-carrier protein] <=> trans-Tetradec-2-enoyl-[acp] + H2O (R04568, EC 2.3.1.-). Catalysed by fatty acid synthase, bacteria type: CCASEI_02190, CCASEI_11355.
(24) trans-Tetradec-2-enoyl-[acp] => Tetradecanoyl-[acp]. Tetradecanoyl-[acp] + NAD+ <=> trans-Tetradec-2-enoyl-[acp] + NADH + H+ (R04966, EC 2.3.1.-). Catalysed by fatty acid synthase, bacteria type: CCASEI_02190, CCASEI_11355.
(25) Tetradecanoyl-[acp] + Malonyl-[acyl-carrier protein] => 3-Oxohexadecanoyl-[acp]. Tetradecanoyl-[acp] + Malonyl-[acyl-carrier protein] <=> 3-Oxohexadecanoyl-[acp] + CO2 + Acyl-carrier protein (R04968, EC 2.3.1.-). Catalysed by fatty acid synthase, bacteria type: CCASEI_02190, CCASEI_11355.
(26) 3-Oxohexadecanoyl-[acp] => (3R)-3-Hydroxypalmitoyl-[acyl-carrier protein]. (3R)-3-Hydroxypalmitoyl-[acyl-carrier protein] + NADP+ <=> 3-Oxohexadecanoyl-[acp] + NADPH + H+ (R04543, EC 1.1.1.100, 2.3.1.-). Catalysed by 3-oxoacyl-[acyl-carrier protein] reductase: CCASEI_09950; fatty acid synthase, bacteria type: CCASEI_02190, CCASEI_11355.
(27) (3R)-3-Hydroxypalmitoyl-[acyl-carrier protein] => trans-Hexadec-2-enoyl-[acp]. (3R)-3-Hydroxypalmitoyl-[acyl-carrier protein] <=> trans-Hexadec-2-enoyl-[acp] + H2O (R04544, EC 2.3.1.-). Catalysed by fatty acid synthase, bacteria type: CCASEI_02190, CCASEI_11355.
(28) trans-Hexadec-2-enoyl-[acp] => Hexadecanoyl-[acp]. Hexadecanoyl-[acp] + NAD+ <=> trans-Hexadec-2-enoyl-[acp] + NADH + H+ (R04969, EC 2.3.1.-). Catalysed by fatty acid synthase, bacteria type: CCASEI_02190, CCASEI_11355.

Reaction sequence 2:
(1) Acetyl-CoA => Malonyl-CoA. ATP + Acetyl-CoA + HCO3- <=> ADP + Orthophosphate + Malonyl-CoA (R00742, EC 6.4.1.2). Catalysed by acetyl-CoA/propionyl-CoA/long-chain acyl-CoA carboxylase, biotin carboxylase, biotin carboxyl carrier protein: CCASEI_03530, CCASEI_13285.
(2) Malonyl-CoA => Malonyl-[acyl-carrier protein]. Malonyl-CoA + Acyl-carrier protein <=> CoA + Malonyl-[acyl-carrier protein] (R01626, EC 2.3.1.-). Catalysed by fatty acid synthase, bacteria type: CCASEI_02190, CCASEI_11355.
(3) From the substrate of step 1: Acetyl-CoA => Acetyl-[acyl-carrier protein]. Acetyl-CoA + Acyl-carrier protein <=> CoA + Acetyl-[acyl-carrier protein] (R01624, EC 2.3.1.-). Catalysed by fatty acid synthase, bacteria type: CCASEI_02190, CCASEI_11355.
(4) Acetyl-[acyl-carrier protein] + Malonyl-[acyl-carrier protein] => Acetoacetyl-[acp]. Reaction R04355 (CCASEI_02190, CCASEI_11355), as in step 1 of reaction sequence 1.

Further reactions:
- trans-Hexadec-2-enoyl-CoA <=> (S)-3-Hydroxyhexadecanoyl-CoA. (S)-3-Hydroxyhexadecanoyl-CoA <=> trans-Hexadec-2-enoyl-CoA + H2O (R04738, EC 4.2.1.17). Catalysed by enoyl-CoA hydratase: CCASEI_04165.
- trans-Tetradec-2-enoyl-CoA <=> (S)-3-Hydroxytetradecanoyl-CoA. (S)-3-Hydroxytetradecanoyl-CoA <=> trans-Tetradec-2-enoyl-CoA + H2O (R04740, EC 4.2.1.17). Catalysed by enoyl-CoA hydratase: CCASEI_04165.
- 2-trans-Dodecenoyl-CoA <=> (S)-3-Hydroxydodecanoyl-CoA. (S)-3-Hydroxydodecanoyl-CoA <=> 2-trans-Dodecenoyl-CoA + H2O (R04170, EC 4.2.1.17). Catalysed by enoyl-CoA hydratase: CCASEI_04165.
- trans-Dec-2-enoyl-CoA <=> (S)-Hydroxydecanoyl-CoA. (S)-Hydroxydecanoyl-CoA <=> trans-Dec-2-enoyl-CoA + H2O (R04744, EC 4.2.1.17). Catalysed by enoyl-CoA hydratase: CCASEI_04165.
- trans-Oct-2-enoyl-CoA <=> (S)-3-Hydroxyoctanoyl-CoA. (S)-3-Hydroxyoctanoyl-CoA <=> trans-Oct-2-enoyl-CoA + H2O (R04746, EC 4.2.1.17). Catalysed by enoyl-CoA hydratase: CCASEI_04165.
- trans-Hex-2-enoyl-CoA <=> (S)-Hydroxyhexanoyl-CoA. (S)-Hydroxyhexanoyl-CoA <=> trans-Hex-2-enoyl-CoA + H2O (R04749, EC 4.2.1.17). Catalysed by enoyl-CoA hydratase: CCASEI_04165.
- 3-Oxohexanoyl-CoA <=> Butanoyl-CoA + Acetyl-CoA. Acetyl-CoA + Butanoyl-CoA <=> CoA + 3-Oxohexanoyl-CoA (R01177, EC 2.3.1.9). Catalysed by acetyl-CoA C-acetyltransferase: CCASEI_04155, CCASEI_13800.
- Crotonoyl-CoA <=> (S)-3-Hydroxybutanoyl-CoA. (S)-3-Hydroxybutanoyl-CoA <=> Crotonoyl-CoA + H2O (R03026, EC 4.2.1.17). Catalysed by enoyl-CoA hydratase: CCASEI_04165.
- Acetoacetyl-CoA <=> Acetyl-CoA. 2 Acetyl-CoA <=> CoA + Acetoacetyl-CoA (R00238, EC 2.3.1.9). Catalysed by acetyl-CoA C-acetyltransferase: CCASEI_04155, CCASEI_13800.
- Hexadecanoic acid => Palmitoyl-CoA. ATP + Hexadecanoic acid + CoA <=> AMP + Palmitoyl-CoA + Diphosphate (R01280, EC 6.2.1.3). Catalysed by long-chain-fatty-acid---CoA ligase: CCASEI_02225, CCASEI_02230, CCASEI_02235, CCASEI_04455.
- Hexadecanoyl-[acp] => 3-Oxostearoyl-[acp]. Hexadecanoyl-[acp] + Malonyl-[acyl-carrier protein] <=> 3-Oxostearoyl-[acp] + Acyl-carrier protein + CO2 (R07762, EC 2.3.1.-). Catalysed by fatty acid synthase, bacteria type: CCASEI_02190, CCASEI_11355.
- 3-Oxostearoyl-[acp] => (3R)-3-Hydroxyoctadecanoyl-[acyl-carrier protein]. 3-Oxostearoyl-[acp] + NADPH + H+ <=> (3R)-3-Hydroxyoctadecanoyl-[acyl-carrier protein] + NADP+ (R07763, EC 1.1.1.100, 2.3.1.-). Catalysed by 3-oxoacyl-[acyl-carrier protein] reductase: CCASEI_09950; fatty acid synthase, bacteria type: CCASEI_02190, CCASEI_11355.
- (3R)-3-Hydroxyoctadecanoyl-[acyl-carrier protein] => (2E)-Octadecenoyl-[acp]. (3R)-3-Hydroxyoctadecanoyl-[acyl-carrier protein] <=> (2E)-Octadecenoyl-[acp] + H2O (R07764, EC 2.3.1.-). Catalysed by fatty acid synthase, bacteria type: CCASEI_02190, CCASEI_11355.
- (2E)-Octadecenoyl-[acp] => Octadecanoyl-[acyl-carrier protein]. (2E)-Octadecenoyl-[acp] + NADH + H+ <=> Octadecanoyl-[acyl-carrier protein] + NAD+ (R07765, EC 2.3.1.-). Catalysed by fatty acid synthase, bacteria type: CCASEI_02190, CCASEI_11355.
- Hexadecanoyl-[acp] => Palmitoyl-CoA. Hexadecanoyl-[acp] + CoA <=> Palmitoyl-CoA + Acyl-carrier protein (R10700, EC 2.3.1.-). Catalysed by fatty acid synthase, bacteria type: CCASEI_02190, CCASEI_11355.

Name of this pathway: Fatty acid metabolism - Corynebacterium casei
KEGG pathway ccg01212
Class: Pathway map

Modules complete in this genome:
- beta-Oxidation, acyl-CoA synthesis (M00086)
- Fatty acid biosynthesis, elongation (M00083)
